One subsystem of 521097.5 (emmamglass/PATHGENN), a genome-scale metabolic model of Capnocytophaga ochracea DSM 7271: 4 reactions and 7 genes.
The model file names no subsystems; reactions are grouped by the subsystem or pathway that their identifiers have in BiGG, VMH, KEGG or MetaCyc, so a group may be only a fragment of its pathway.
Identifiers like coc:Coch_1365 are KEGG genes, often of other species, which seem to stand in for this genome's matching genes.

reaction | equation | compartment | EC | gene rule | PMID
Cytosol Aminopeptidase | R-S-Cysteinylglycine + H2O <-> R-S-Alanine + Glycine | cytosol | 3.4.11.1, 3.4.11.2, 3.4.11.23 | coc:Coch_1365 or asx:CDL62_03600 or wij:BWZ20_14855 or tid:Thein_1728 or coc:Coch_2053 | -
L-cysteinylglycine dipeptidase | Cys-Gly + H2O <-> Glycine + L-Cysteine | cytosol | 3.4.11.1, 3.4.11.2, 3.4.11.23 | coc:Coch_1365 or asx:CDL62_03600 or wij:BWZ20_14855 or tid:Thein_1728 or coc:Coch_2053 | -
Isocitrate Dehydrogenase (Nadp+) | NADP + Isocitrate -> NADPH + CO2 + 2-Oxoglutarate | cytosol | 1.1.1.42 | coc:Coch_0970 | -
GLUTATHIONE PEROXIDASE 6 | H2O2 + 2 GSH -> 2 H2O + Oxidized glutathione | cytosol | 1.11.1.9 | coc:Coch_0238 | -

Genes: coc:Coch_1365, asx:CDL62_03600, wij:BWZ20_14855, tid:Thein_1728, coc:Coch_2053, coc:Coch_0970, coc:Coch_0238

Subsystem: Glutathione metabolism